Galactose metabolism in an organism or community that the file does not name
Subsystem of SRR9206107.asm1 (Gibbons-Lab/2021_microbiome_course_data), a genome-scale metabolic model of an organism or community that the file does not name. It holds 5 reactions and 4 genes.
The model file names no subsystems; reactions are grouped by the subsystem or pathway that their identifiers have in BiGG, VMH, KEGG or MetaCyc, so a group may be only a fragment of its pathway.

- D-Galactose 6-phosphate <=> D-Tagatose 6-phosphate in the cytosol. Galactose-6-phosphate isomerase, encoded by k141_86_349.
- CTP + D-Tagatose 6-phosphate => CDP + H+ + D-Tagatose 1,6-biphosphate in the cytosol. CT6PT, encoded by k141_7_108.
- D-Tagatose 6-phosphate + UTP => H+ + D-Tagatose 1,6-biphosphate + UDP in the cytosol. UT6PT, encoded by k141_7_108.
- Beta D-Galactose => D-Galactose in the cytosol. Aldose 1-epimerase (galactose) (EC 5.1.3.3), encoded by k141_100_217.
- H2O + Raffinose => D-Galactose + Sucrose in the cytosol. Raffinose galactohydrolase (EC 3.2.1.22), encoded by k141_50_88.